iJL197 (jclachance/iJL208): Cofactor and Prosthetic Group Biosynthesis
Organism: an organism or community that the file does not name
17 reactions and 15 genes.

reaction | equation | compartment | EC | gene rule | PMID
DHFS: dihydrofolate synthase | ATP + Dihydropteroate + L-Glutamate → ADP + 7,8-Dihydrofolate + H+ + Phosphate | cytosol | 6.3.2.12, 6.3.2.17 | Mfl060 | - Closed in the default model.
DHFR: dihydrofolate reductase | 7,8-Dihydrofolate + H+ + Nicotinamide adenine dinucleotide phosphate - reduced ⇌ Nicotinamide adenine dinucleotide phosphate + 5,6,7,8-Tetrahydrofolate | cytosol | 1.5.1.3 | Mfl383 | -
LIPATPT: Lipoate-ATP adenylate transferase | ATP + Lipoate → lipoyl-AMP + Diphosphate | cytosol | 2.7.7.63, 6.3.1.20 | lplA and lplA | -
LIPAMPL: Lipoyl-adenylate protein ligase | lipoyl-AMP → AMP + lipoate (protein bound) | cytosol | - | lplA | -
METAT: methionine adenosyltransferase | ATP + H2O + L-Methionine → S-Adenosyl-L-methionine + Phosphate + Diphosphate | cytosol | 2.5.1.6 | Mfl240 | -
NADK: NAD kinase | ATP + Nicotinamide adenine dinucleotide → ADP + H+ + Nicotinamide adenine dinucleotide phosphate | cytosol | 2.7.1.23 | ppnK | -
NNAM: nicotinamidase | H2O + Nicotinamide → Nicotinate + Ammonium | cytosol | 3.5.1.19 | Mfl340 | -
NAPRT: Nicotinate phosphoribosyltransferase | H+ + Nicotinate + 5-Phospho-alpha-D-ribose 1-diphosphate → Nicotinate D-ribonucleotide + Diphosphate | cytosol | 2.4.2.11 | pncB | -
NNATr: nicotinate-nucleotide adenylyltransferase | ATP + H+ + Nicotinate D-ribonucleotide ⇌ Deamino-NAD+ + Diphosphate | cytosol | 2.7.7.1, 2.7.7.18 | nadD | -
NADS1: NAD synthase (nh3) | ATP + Deamino-NAD+ + Ammonium → AMP + H+ + Nicotinamide adenine dinucleotide + Diphosphate | cytosol | 6.3.1.5, 6.3.5.1 | outB | -
PPGPPDP: guanosine-3',5'-bis(diphosphate) 3'-diphosphatase | H2O + Guanosine 3',5'-bis(diphosphate) → GDP + Diphosphate | cytosol | 3.1.7.2 | Mfl278 | - Closed in the default model.
PTPATi: Pantetheine-phosphate adenylyltransferase | ATP + H+ + Pantetheine 4'-phosphate ⇌ Dephospho-CoA + Diphosphate | cytosol | 2.7.7.3 | - | -
DPCOAK: dephospho-CoA kinase | ATP + Dephospho-CoA → ADP + Coenzyme A + H+ | cytosol | 2.7.1.24 | Mfl281 | -
RBFK: riboflavin kinase | ATP + Riboflavin → ADP + FMN + H+ | cytosol | 2.7.1.26 | Mfl283 and yaaC | -
FMNAT: FMN adenylyltransferase | ATP + FMN + H+ → Flavin adenine dinucleotide oxidized + Diphosphate | cytosol | 2.7.7.2 | Mfl283 and yaaC | -
TMDPK: thiamine diphosphokinase | ATP + Thiamin → AMP + H+ + Thiamine diphosphate | cytosol | 2.7.6.2 | Mfl224 | -
UAGDP: UDP-N-acetylglucosamine diphosphorylase | H+ + UTP → Diphosphate + UDP-N-acetyl-D-glucosamine | cytosol | 2.7.7.23 | hit1 | -